One subsystem of AGORA2 Escherichia coli FDA517, a genome-scale metabolic model of Escherichia coli FDA517, version 2.01: 9 reactions and 11 genes.

reaction | equation | compartment | EC | gene rule | PMID
Ferrochelatase, Cytosol | Fe2+ + Protoporphyrin → 2 H+ + Protoheme | cytosol | - | ECFDA517_RS03990 | -
Heme O synthase | Farnesyl diphosphate + H2O + Protoheme → Heme O + Diphosphate | cytosol | 2.5.1.- | ECFDA517_RS03755 | -
glutamate-1-semialdehyde aminotransferase | L-Glutamate 1-semialdehyde ⇌ 5-Amino-4-oxopentanoate | cytosol | 5.4.3.8 | ECFDA517_RS01695 | -
Porphobilinogen Synthase | 2 5-Amino-4-oxopentanoate → 2 H2O + H+ + Porphobilinogen | cytosol | 4.2.1.24 | ECFDA517_RS03430 | -
Hydroxymethylbilane Synthase | H2O + 4 Porphobilinogen → Hydroxymethylbilane + 4 Ammonium | cytosol | 2.5.1.61, 4.3.1.8 | ECFDA517_RS26405 | -
Uroporphyrinogen-Iii Synthase | Hydroxymethylbilane → H2O + Uroporphyrinogen III | cytosol | 4.2.1.75 | (ECFDA517_RS26400 or WP_000026069.1) or (ECFDA517_RS03250 or WP_001275870.1) | -
Uroporphyrinogen Decarboxylase (Uroporphyrinogen Iii) | 4 H+ + Uroporphyrinogen III → 4 CO2 + Coproporphyrinogen III | cytosol | 4.1.1.37 | ECFDA517_RS27445 | -
Coproporphyrinogen Oxidase (O2 Required) | Coproporphyrinogen III + 2 H+ + O2 → 2 CO2 + 2 H2O + Protoporphyrinogen IX | cytosol | 1.3.3.3 | ECFDA517_RS18655 | -
uroporphyrinogen decarboxylase (uroporphyrinogen I) | UroporphyrinogenI + 4 H+ → 4 CO2 + Coproporphyrinogen I | cytosol | 4.1.1.37 | ECFDA517_RS27445 | -

Subsystem: Heme synthesis